Pathway: Two-component system - Corynebacterium glutamicum B253
KEGG pathway cgx02020
Organism: Corynebacterium glutamicum B253 (Prokaryotes > Bacteria > Actinomycetota > Corynebacterium)
Projected from a reference pathway through KEGG orthologs, so not all of it need apply to this organism.
Class: Environmental Information Processing > Signal transduction

## Interactions and regulation (reference wiring, genes placed by orthology)
* Key: -> activation, -| inhibition, => induced expression, =| repressed expression, --- binding, -+- dissociation, ..> indirect effect, -/- lost interaction, ... state change.
* Orthophosphate is linked to SB89_02260 [senX3] (relation type not given)
* SB89_02260 [senX3] -> SB89_02265 [regX3] (phosphorylation)
* SB89_02265 [regX3] => SB89_12110 [pstS]; SB89_02260 [senX3]
* SB89_04990 [desK] -> SB89_04995 [desR] (phosphorylation)
* SB89_04630 [mprB] -> SB89_04625 [mprA] (phosphorylation)
* SB89_04625 [mprA] => SB89_04635 [pepD]
* SB89_03950 [mtrB] -> SB89_03945 [mtrA] (phosphorylation)
* SB89_03945 [mtrA] => SB89_00005 [dnaA]
* glnD -> SB89_09415 [glnB]

## Genes
* SB89_10470: phosphodiesterase [K01113; EC 3.1.3.1]
* SB89_02260: histidine kinase [K07768; EC 2.7.13.3]
* SB89_02265: XRE family transcriptional regulator [K07776]
* SB89_12110: phosphate-binding protein [K02040]
* SB89_13285: tripartite tricarboxylate transporter TctA [K07793]
* SB89_13290: Tricarboxylate transport protein TctB [K07794]
* SB89_13295: tricarboxylic transport membrane protein [K07795]
* SB89_08065: cytochrome B561 [K02259; EC 1.17.99.9]
* SB89_04630: histidine kinase [K07653; EC 2.7.13.3]
* SB89_04625: transcriptional regulator [K07669]
* SB89_04635: serine protease [K08372; EC 3.4.21.-]
* SB89_03950: histidine kinase [K07654; EC 2.7.13.3]
* SB89_03945: transcriptional regulator [K07670]
* SB89_00005: chromosomal replication initiation protein [K02313]
* SB89_04570: citrate lyase subunit beta [K01644; EC 4.1.3.34]
* SB89_14420: malate dehydrogenase [K00027; EC 1.1.1.38]
* SB89_06185: nitrate reductase [K00370; EC 1.7.5.1, 1.7.99.-]
* SB89_06170: nitrate reductase [K00374; EC 1.7.5.1, 1.7.99.-]
* SB89_06175: nitrate reductase [K00373]
* SB89_04990: histidine kinase [K07778; EC 2.7.13.3]
* SB89_04995: LuxR family transcriptional regulator [K07693]
* SB89_01630: ATPase [K02283; EC 7.4.2.8]
* SB89_01635: membrane protein [K12510]
* glnD (SB89_09410): protein-PII uridylyltransferase [K00990; EC 2.7.7.59]
* SB89_09415: nitrogen regulatory protein P-II 1 [K04751]
* SB89_10135: glutamine synthetase [K01915; EC 6.3.1.2]
* SB89_10200: glutamine synthetase [K01915; EC 6.3.1.2]
* SB89_11110: acetyl-CoA acetyltransferase [K00626; EC 2.3.1.9]
* SB89_12205: C4-dicarboxylate transporter [K11103]
* SB89_01580: Crp/Fnr family transcriptional regulator [K10914]
* SB89_11590: glutaminase [K01425; EC 3.5.1.2]
* SB89_05990: cytochrome BD ubiquinol oxidase subunit I [K00425; EC 7.1.1.7]
* SB89_05985: cytochrome C oxidase assembly protein [K00426; EC 7.1.1.7]
* SB89_10285: protein tyrosine phosphatase [K25307; EC 3.1.3.48]
* SB89_01935: UDP-N-acetylglucosamine 2-epimerase [K01791; EC 5.1.3.14]
* SB89_02070: UDP-N-acetyl-D-mannosaminuronic acid dehydrogenase [K02472; EC 1.1.1.336]
